Cardiolipin Biosynthesis CL(i-12:0/a-15:0/i-15:0/i-21:0) (SMP0049944, PW050852)

Organism: Homo sapiens
Category: Disease

Summary:
Cardiolipin (CL) is an important component of the inner mitochondrial membrane where it constitutes about 20% of the total lipid composition. It is essential for the optimal function of numerous enzymes that are involved in mitochondrial energy metabolism. (Wikipedia) Cardiolipin biosynthesis occurs mainly in the mitochondria, but there also exists an alternative synthesis route for CDP-diacylglycerol that takes place in the endoplasmic reticulum. This second route may supplement this pathway. All membrane-localized enzymes are coloured dark green in the image. First, dihydroxyacetone phosphate (or glycerone phosphate) from glycolysis is used by the cytosolic enzyme glycerol-3-phosphate dehydrogenase [NAD(+)] to synthesize sn-glycerol 3-phosphate. Second, the mitochondrial outer membrane enzyme glycerol-3-phosphate acyltransferase esterifies an acyl-group to the sn-1 position of sn-glycerol 3-phosphate to form 1-acyl-sn-glycerol 3-phosphate (lysophosphatidic acid or LPA). Third, the enzyme 1-acyl-sn-glycerol-3-phosphate acyltransferase converts LPA into phosphatidic acid (PA or 1,2-diacyl-sn-glycerol 3-phosphate) by esterifying an acyl-group to the sn-2 position of the glycerol backbone. PA is then transferred to the inner mitochondrial membrane to continue cardiolipin synthesis. Fourth, magnesium-dependent phosphatidate cytidylyltransferase catalyzes the conversion of PA into CDP-diacylglycerol. Fifth, CDP-diacylglycerol--glycerol-3-phosphate 3-phosphatidyltransferase synthesizes phosphatidylglycerophosphate (PGP). Sixth, phosphatidylglycerophosphatase and protein-tyrosine phosphatase dephosphorylates PGP to form phosphatidylglycerol (PG). Last, cardiolipin synthase catalyzes the synthesis of cardiolipin by transferring a phosphatidyl group from a second CDP-diacylglycerol to PG. It requires a divalent metal cation cofactor. Newly synthesized cardiolipins undergo remodeling, a process carried out by the enzyme tafazzin. A mutated tafazzin gene disrupts this post-synthetic remodeling and causes Barth syndrome (BTHS), an X-linked human disease (PMID: 16973164). BTHS patients seem to lack acyl specificity and consequently, many potential cardiolipin species can exist (PMID: 16226238).

Reactions:
1. NADH + Dihydroxyacetone phosphate + Hydrogen Ion => NAD + Glycerol 3-phosphate; catalysed by Glycerol-3-phosphate dehydrogenase [NAD(+)], cytoplasmic (GPD1)
2. Isododecanoyl-CoA + Glycerol 3-phosphate => Coenzyme A + LPA(i-12:0/0:0); catalysed by Glycerol-3-phosphate acyltransferase 1, mitochondrial (GPAM)
3. LPA(i-12:0/0:0) + Anteisopentadecanoyl-CoA => Coenzyme A + PA(i-12:0/a-15:0); catalysed by 1-acyl-sn-glycerol-3-phosphate acyltransferase epsilon (AGPAT5)
4. Cytidine triphosphate + PA(i-12:0/a-15:0) => CDP-DG(i-12:0/a-15:0) + Pyrophosphate; catalysed by Phosphatidate cytidylyltransferase 2 (CDS2); EC 2.7.7.41
5. CDP-DG(i-12:0/a-15:0) + Glycerol 3-phosphate => Cytidine monophosphate + PGP(i-12:0/a-15:0); catalysed by CDP-diacylglycerol--glycerol-3-phosphate 3-phosphatidyltransferase, mitochondrial (PGS1); EC 2.7.8.5
6. Water + PGP(i-12:0/a-15:0) => PG(i-12:0/a-15:0) + Phosphate; catalysed by Phosphatidylglycerophosphatase and protein-tyrosine phosphatase 1 (PTPMT1)
7. CDP-DG(i-15:0/i-21:0) + PG(i-12:0/a-15:0) => Cytidine monophosphate + CL(i-12:0/a-15:0/i-15:0/i-21:0); catalysed by Cardiolipin synthase (CRLS1)

Linked pathways:
Glycolysis via Dihydroxyacetone phosphate

Proteins:
Phosphatidate cytidylyltransferase 2 (CDS2, O95674); Cardiolipin synthase (CRLS1, Q9UJA2); CDP-diacylglycerol--glycerol-3-phosphate 3-phosphatidyltransferase, mitochondrial (PGS1, Q32NB8); Glycerol-3-phosphate acyltransferase 1, mitochondrial (GPAM, Q9HCL2); Glycerol-3-phosphate dehydrogenase [NAD(+)], cytoplasmic (GPD1, P21695); Phosphatidylglycerophosphatase and protein-tyrosine phosphatase 1 (PTPMT1, Q8WUK0); 1-acyl-sn-glycerol-3-phosphate acyltransferase epsilon (AGPAT5, Q9NUQ2)

Metabolites:
Anteisopentadecanoyl-CoA; CDP-DG(i-12:0/a-15:0); CDP-DG(i-15:0/i-21:0); CL(i-12:0/a-15:0/i-15:0/i-21:0); Coenzyme A; Cytidine monophosphate; Cytidine triphosphate; Dihydroxyacetone phosphate; Glycerol 3-phosphate; Hydrogen Ion; Isododecanoyl-CoA; LPA(i-12:0/0:0); NAD; NADH; PA(i-12:0/a-15:0); PG(i-12:0/a-15:0); PGP(i-12:0/a-15:0); Phosphate; Pyrophosphate; Water

References:
PMID 16678169, PMID 21173190, PMID 22409430, PMID 18238778, PMID 16460752, PMID 24549054, PMID 7772607, PMID 14702039, PMID 17974005